# Sulfur metabolism - Helicobacter pylori B38
KEGG pathway hpb00920
Organism: Helicobacter pylori B38 (Prokaryotes > Bacteria > Campylobacterota > Helicobacter)
The steps and any description are KEGG's general ones. This genome's genes are matched to them by orthology.
Only part of this genome's gene assignments is listed here.
Class: Metabolism > Energy metabolism

[Cysteine biosynthesis, serine => cysteine (module M00021, complete in this genome)]
Step 1: L-Serine => O-Acetyl-L-serine. L-Serine + Acetyl-CoA <=> O-Acetyl-L-serine + CoA (R00586, EC 2.3.1.30). Catalysed by serine O-acetyltransferase: cysE (HELPY_1186).
Step 2: O-Acetyl-L-serine + Hydrogen sulfide => L-Cysteine. O-Acetyl-L-serine + Hydrogen sulfide <=> L-Cysteine + Acetate (R00897, EC 2.5.1.47). Catalysed by cysteine synthase: cysK (HELPY_0106).

[Modules complete in this genome]
- Cysteine biosynthesis, serine => cysteine (M00021)
